Arginine and proline metabolism in an organism or community that the file does not name
Subsystem of iSG676_cb (TrinhLab/ctherm-gem), a genome-scale metabolic model of an organism or community that the file does not name. It holds 22 reactions and 24 genes.
The model file names no subsystems; reactions are grouped by the subsystem or pathway that their identifiers have in BiGG, VMH, KEGG or MetaCyc, so a group may be only a fragment of its pathway.

1. Carbamoyl-phosphate synthase (glutamine-hydrolysing) (CBPS), EC 6.3.5.5
   2 ATP + CO2 + L-Glutamine + 2 H2O -> 2 ADP + Carbamoyl phosphate + L-Glutamate + 3 H+ + Phosphate  (cytosol)
   Genes: CLO1313_RS13000 or CLO1313_RS12995 or CLO1313_RS06440 or CLO1313_RS06435

2. Ornithine carbamoyltransferase (OCBT), EC 2.1.3.3
   Carbamoyl phosphate + L Ornithine <-> L-Citrulline + H+ + Phosphate  (cytosol)
   Genes: argF

3. Argininosuccinate synthase (ARGSS), EC 6.3.4.5
   L-Aspartate + ATP + L-Citrulline <-> AMP + N(omega)-(L-Arginino)succinate + H+ + Diphosphate  (cytosol)
   Genes: CLO1313_RS10405

4. Argininosuccinate lyase (ARGSL), EC 4.3.2.1
   N(omega)-(L-Arginino)succinate <-> L-Arginine + Fumarate  (cytosol)
   Genes: argH

5. Glutamate 5-kinase (GLU5K), EC 2.7.2.11
   ATP + L-Glutamate -> ADP + L-Glutamate 5-phosphate  (cytosol)
   Genes: proB

6. Glutamate-5-semialdehyde dehydrogenase (G5SD), EC 1.2.1.41
   L-Glutamate 5-phosphate + H+ + NADPH -> L-Glutamate 5-semialdehyde + NADP+ + Phosphate  (cytosol)
   Genes: CLO1313_RS09950

7. L-glutamate 5-semialdehyde dehydratase (spontaneous) (G5SADs)
   L-Glutamate 5-semialdehyde <-> 1-Pyrroline-5-carboxylate + H2O + H+  (cytosol)

8. Proline oxidase  NAD (PRO1x), EC 1.5.1.2, 1.5.99.8
   1-Pyrroline-5-carboxylate + 2 H+ + NADH -> NAD+ + L-Proline  (cytosol)
   Genes: CLO1313_RS07825

9. Pyrroline-5-carboxylate reductase (P5CR), EC 1.5.1.2
   1-Pyrroline-5-carboxylate + 2 H+ + NADPH -> NADP+ + L-Proline  (cytosol)
   Genes: CLO1313_RS07825

10. N-acetylglutamate synthase (ACGS), EC 2.3.1.1
   Acetyl-CoA + L-Glutamate -> N-Acetyl-L-glutamate + CoA + H+  (cytosol)
   Genes: CLO1313_RS10900

11. Acetylglutamate kinase (ACGK), EC 2.7.2.8
   N-Acetyl-L-glutamate + ATP -> N-Acetyl-L-glutamyl 5-phosphate + ADP  (cytosol)
   Genes: argB

12. N-acetyl-g-glutamyl-phosphate reductase (AGPR), EC 1.2.1.38
   N-Acetyl-L-glutamate 5-semialdehyde + NADP+ + Phosphate <-> N-Acetyl-L-glutamyl 5-phosphate + H+ + NADPH  (cytosol)
   Genes: CLO1313_RS12975

13. Acetylornithine transaminase (ACOTA), EC 2.6.1.11
   N2-Acetyl-L-ornithine + 2-Oxoglutarate <-> N-Acetyl-L-glutamate 5-semialdehyde + L-Glutamate  (cytosol)
   Genes: CLO1313_RS12990

14. L erythro 4 Hydroxyglutamate2 oxoglutarate aminotransferase (EHGLAT), EC 2.6.1.23
   2-Oxoglutarate + L erythro 4 Hydroxyglutamate <-> D-4-Hydroxy-2-oxoglutarate + L-Glutamate  (cytosol)
   Genes: CLO1313_RS07420 or CLO1313_RS09395 or CLO1313_RS01930 or CLO1313_RS08370

15. Agmatinase (AGMT), EC 3.5.3.11
   Agmatine + H2O -> Putrescine + Urea  (cytosol)
   Genes: speB

16. Spermidine synthase (SPMS), EC 2.5.1.16
   S-Adenosylmethioninamine + Putrescine -> 5-Methylthioadenosine + H+ + Spermidine  (cytosol)
   Genes: CLO1313_RS07720

17. 5  methylthioadenosine phosphorylase (MTAP), EC 2.4.2.28
   5-Methylthioadenosine + Phosphate <-> 5-Methylthio-5-deoxy-D-ribose 1-phosphate + Adenine  (cytosol)
   Genes: CLO1313_RS08105

18. 5-methylthioribose-1-phosphate isomerase (MTRI), EC 5.3.1.23
   5-Methylthio-5-deoxy-D-ribose 1-phosphate <-> 5-Methylthio-5-deoxy-D-ribulose 1-phosphate  (cytosol)
   Genes: mtnA

19. N4 AcetylaminobutanalNAD oxidoreductase (NABTNO), EC 1.2.1.3
   H2O + N4 Acetylaminobutanal + NAD+ <-> 4 Acetamidobutanoate + 2 H+ + NADH  (cytosol)
   Genes: CLO1313_RS14795

20. Adenosylmethionine decarboxylase (ADMDC), EC 4.1.1.50
   S-Adenosyl-L-methionine + H+ -> S-Adenosylmethioninamine + CO2  (cytosol)
   Genes: CLO1313_RS07620

21. Aminopropylcadaverine synthase (APCS), EC 2.5.1, 2.5.1.16
   1,5-Diaminopentane + S-Adenosylmethioninamine -> 5-Methylthioadenosine + H+ + N-3-aminopropyl-1,5-diaminopentane  (cytosol)
   Genes: CLO1313_RS07720

22. Ornithine Decarboxylase (ORNDC), EC 4.1.1.17
   H+ + L Ornithine -> CO2 + Putrescine  (cytosol)